Nucleotide Salvage Pathway in Rhodotorula toruloides NP11
Subsystem of Rhodosporidium toruloides-GEM_v1.3.0 (ranaabarghout/kinGEMs), a genome-scale metabolic model of Rhodotorula toruloides NP11. It holds 4 reactions and 1 gene.
The model file names no subsystems; reactions are grouped by the subsystem or pathway that their identifiers have in BiGG, VMH, KEGG or MetaCyc, so a group may be only a fragment of its pathway.

reaction | equation | compartment | EC | gene rule | PMID
ribonucleoside-triphosphate reductase (ATP) | ATP + TRX1 → dATP + H2O + TRX1 disulphide | cytoplasm | - | RHTO_03771 | -
ribonucleoside-triphosphate reductase (CTP) | CTP + TRX1 → dCTP + H2O + TRX1 disulphide | cytoplasm | - | RHTO_03771 | -
ribonucleoside-triphosphate reductase (GTP) | GTP + TRX1 → dGTP + H2O + TRX1 disulphide | cytoplasm | - | RHTO_03771 | -
ribonucleoside-triphosphate reductase (UTP) | UTP + TRX1 → dUTP + H2O + TRX1 disulphide | cytoplasm | - | RHTO_03771 | -